# Phenazine biosynthesis - Pseudomonas aeruginosa LES431
KEGG pathway pael00405
Organism: Pseudomonas aeruginosa LES431 (Prokaryotes > Bacteria > other Gammaproteobacteria > Pseudomonas)
Derived from the reference map by orthology, which does not show that the pathway is active here.
Class: Metabolism > Biosynthesis of other secondary metabolites

[Pyocyanine biosynthesis, chorismate => pyocyanine (module M00835, complete in this genome)]
(1) Chorismate => 2-Amino-2-deoxyisochorismate. 2-Amino-2-deoxyisochorismate + L-Glutamate <=> Chorismate + L-Glutamine (R08956, EC 2.6.1.86). Catalysed by 2-amino-4-deoxychorismate synthase: T223_17485.
(2) 2-Amino-2-deoxyisochorismate => (5S,6S)-6-Amino-5-hydroxycyclohexa-1,3-diene-1-carboxylate. 2-Amino-2-deoxyisochorismate + H2O <=> (5S,6S)-6-Amino-5-hydroxycyclohexa-1,3-diene-1-carboxylate + Pyruvate (R11463, EC 3.3.2.15). Catalysed by trans-2,3-dihydro-3-hydroxyanthranilic acid synthase: T223_03690, T223_17490.
(3) (5S,6S)-6-Amino-5-hydroxycyclohexa-1,3-diene-1-carboxylate <=> (1R,6S)-6-Amino-5-oxocyclohex-2-ene-1-carboxylate (R09707, EC 5.3.3.17). Catalysed by trans-2,3-dihydro-3-hydroxyanthranilate isomerase: T223_17480.
(4) (1R,6S)-6-Amino-5-oxocyclohex-2-ene-1-carboxylate => (1R,5aS,6R)-4a-Hydroxy-1,4,4a,5,5a,6,9,10a-octahydrophenazine-1,6-dicarboxylate. 2 (1R,6S)-6-Amino-5-oxocyclohex-2-ene-1-carboxylate <=> (1R,5aS,6R)-4a-Hydroxy-1,4,4a,5,5a,6,9,10a-octahydrophenazine-1,6-dicarboxylate + H2O (R11568). Catalysed by phenazine biosynthesis protein: T223_03705, T223_17500, T223_17505.
(5) (1R,5aS,6R)-4a-Hydroxy-1,4,4a,5,5a,6,9,10a-octahydrophenazine-1,6-dicarboxylate => (1R,6R)-1,4,5,5a,6,9-Hexahydrophenazine-1,6-dicarboxylate. (1R,5aS,6R)-4a-Hydroxy-1,4,4a,5,5a,6,9,10a-octahydrophenazine-1,6-dicarboxylate <=> (1R,6R)-1,4,5,5a,6,9-Hexahydrophenazine-1,6-dicarboxylate + H2O (R11569). Catalysed by phenazine biosynthesis protein: T223_03705, T223_17500, T223_17505.
(6) (1R,6R)-1,4,5,5a,6,9-Hexahydrophenazine-1,6-dicarboxylate => (1R,10aS)-1,4,10,10a-Tetrahydrophenazine-1-carboxylate. (1R,6R)-1,4,5,5a,6,9-Hexahydrophenazine-1,6-dicarboxylate + Oxygen <=> (1R,10aS)-1,4,10,10a-Tetrahydrophenazine-1-carboxylate + Hydrogen peroxide + CO2 (R11570). Non-enzymatic.
(7) (1R,10aS)-1,4,10,10a-Tetrahydrophenazine-1-carboxylate => (10aS)-10,10a-Dihydrophenazine-1-carboxylate. (1R,10aS)-1,4,10,10a-Tetrahydrophenazine-1-carboxylate + Oxygen <=> (10aS)-10,10a-Dihydrophenazine-1-carboxylate + Hydrogen peroxide (R11491, EC 1.10.3.16). Catalysed by dihydrophenazinedicarboxylate synthase: T223_03675, T223_17475.
(8) (10aS)-10,10a-Dihydrophenazine-1-carboxylate <=> 5,10-Dihydrophenazine-1-carboxylate (R11576). Non-enzymatic.
(9) 5,10-Dihydrophenazine-1-carboxylate => Phenazine-1-carboxylate. 5,10-Dihydrophenazine-1-carboxylate + Oxygen <=> Phenazine-1-carboxylate + Hydrogen peroxide (R11577). Non-enzymatic.
(10) Phenazine-1-carboxylate => 5-Methylphenazine-1-carboxylate. S-Adenosyl-L-methionine + Phenazine-1-carboxylate + H+ <=> S-Adenosyl-L-homocysteine + 5-Methylphenazine-1-carboxylate (R11533, EC 2.1.1.327). Catalysed by phenazine-1-carboxylate N-methyltransferase: T223_03710.
(11) 5-Methylphenazine-1-carboxylate => Pyocyanine. 5-Methylphenazine-1-carboxylate + NADH + Oxygen <=> Pyocyanine + NAD+ + CO2 + H2O (R11346, EC 1.14.13.218). Catalysed by 5-methylphenazine-1-carboxylate 1-monooxygenase: T223_03665.

[PQS (Pseudomonas quinolone signal) biosynthesis, anthranilate (+ octanoyl-CoA) => HHQ => PQS (module M01065, complete in this genome)]
(1) Anthranilate => Anthraniloyl-CoA. ATP + Anthranilate + CoA <=> AMP + Diphosphate + Anthraniloyl-CoA (R00982, EC 6.2.1.32). Catalysed by anthranilate-CoA ligase: T223_22115.
(2) Anthraniloyl-CoA => S-Anthraniloyl-L-cysteinyl-protein. Anthraniloyl-CoA + L-Cysteinyl-protein <=> S-Anthraniloyl-L-cysteinyl-protein + CoA (R11586, EC 2.3.1.262). Catalysed by anthraniloyl-CoA anthraniloyltransferase: T223_22100.
(3) S-Anthraniloyl-L-cysteinyl-protein => (2-Aminobenzoyl)acetyl-CoA. S-Anthraniloyl-L-cysteinyl-protein + Malonyl-CoA <=> (2-Aminobenzoyl)acetyl-CoA + CO2 + S-Anthraniloyl-L-cysteinyl-protein (R11587, EC 2.3.1.262). Catalysed by anthraniloyl-CoA anthraniloyltransferase: T223_22100.
(4) (2-Aminobenzoyl)acetyl-CoA => (2-Aminobenzoyl)acetate. (2-Aminobenzoyl)acetyl-CoA + H2O <=> (2-Aminobenzoyl)acetate + CoA (R11542, EC 3.1.2.32). Catalysed by 2-aminobenzoylacetyl-CoA thioesterase: T223_22095.
(5) New starting compound: Octanoyl-CoA => S-Octanoyl-L-cysteinyl-protein. Octanoyl-CoA + L-Cysteinyl-protein <=> S-Octanoyl-L-cysteinyl-protein + CoA (R10590, EC 2.3.1.230). Catalysed by 2-heptyl-4(1H)-quinolone synthase subunit PqsB: T223_22110; 2-heptyl-4(1H)-quinolone synthase subunit PqsC: T223_22105.
(6) S-Octanoyl-L-cysteinyl-protein + (2-Aminobenzoyl)acetate => 1-(2-Aminophenyl)decane-1,3-dione. S-Octanoyl-L-cysteinyl-protein + (2-Aminobenzoyl)acetate <=> 1-(2-Aminophenyl)decane-1,3-dione + CO2 + L-Cysteinyl-protein (R11589, EC 2.3.1.230). Catalysed by 2-heptyl-4(1H)-quinolone synthase subunit PqsB: T223_22110; 2-heptyl-4(1H)-quinolone synthase subunit PqsC: T223_22105.
(7) 1-(2-Aminophenyl)decane-1,3-dione => 2-Heptyl-4(1H)-quinolone. 1-(2-Aminophenyl)decane-1,3-dione <=> 2-Heptyl-4(1H)-quinolone + H2O (R11590, EC 2.3.1.230). Catalysed by 2-heptyl-4(1H)-quinolone synthase subunit PqsB: T223_22110; 2-heptyl-4(1H)-quinolone synthase subunit PqsC: T223_22105.
(8) 2-Heptyl-4(1H)-quinolone => 2-Heptyl-3-hydroxy-quinolone. 2-Heptyl-4(1H)-quinolone + NADH + H+ + Oxygen <=> 2-Heptyl-3-hydroxy-quinolone + NAD+ + H2O (R10467, EC 1.14.13.182). Catalysed by 2-heptyl-3-hydroxy-4(1H)-quinolone synthase: T223_13295.

[Further reactions]
Chorismate => Anthranilate. Chorismate + L-Glutamine <=> Anthranilate + Pyruvate + L-Glutamate (R00986, EC 4.1.3.27). Catalysed by anthranilate synthase component I: T223_03085, T223_22090; anthranilate synthase component II: T223_03205, T223_22085.
(1R,6R)-1,4,5,5a,6,9-Hexahydrophenazine-1,6-dicarboxylate => (1R,10aS)-1,4,10,10a-Tetrahydrophenazine-1,6-dicarboxylate. (1R,6R)-1,4,5,5a,6,9-Hexahydrophenazine-1,6-dicarboxylate + Oxygen <=> (1R,10aS)-1,4,10,10a-Tetrahydrophenazine-1,6-dicarboxylate + Hydrogen peroxide (R11489, EC 1.10.3.16). Catalysed by dihydrophenazinedicarboxylate synthase: T223_03675, T223_17475.
(1R,10aS)-1,4,10,10a-Tetrahydrophenazine-1,6-dicarboxylate => (5aS)-5,5a-Dihydrophenazine-1,6-dicarboxylate. (1R,10aS)-1,4,10,10a-Tetrahydrophenazine-1,6-dicarboxylate + Oxygen <=> (5aS)-5,5a-Dihydrophenazine-1,6-dicarboxylate + Hydrogen peroxide (R11490, EC 1.10.3.16). Catalysed by dihydrophenazinedicarboxylate synthase: T223_03675, T223_17475.
(1R)-1,4,5,10-Tetrahydrophenazine-1-carboxylate => 5,10-Dihydrophenazine-1-carboxylate. (1R)-1,4,5,10-Tetrahydrophenazine-1-carboxylate + Oxygen <=> 5,10-Dihydrophenazine-1-carboxylate + Hydrogen peroxide (R11492, EC 1.10.3.16). Catalysed by dihydrophenazinedicarboxylate synthase: T223_03675, T223_17475.
Phenazine-1-carboxylate => 1-Hydroxyphenazine. Phenazine-1-carboxylate + NADH + Oxygen + H+ <=> 1-Hydroxyphenazine + NAD+ + CO2 + H2O (R11578, EC 1.14.13.218). Catalysed by 5-methylphenazine-1-carboxylate 1-monooxygenase: T223_03665.

[Modules complete in this genome]
Pyocyanine biosynthesis, chorismate => pyocyanine (M00835)
PQS (Pseudomonas quinolone signal) biosynthesis, anthranilate (+ octanoyl-CoA) => HHQ => PQS (M01065)
